Arginine and proline metabolism in Herbaspirillum huttiense
Subsystem of 863372.38 (emmamglass/ProbioticsAndWomensHealth), a genome-scale metabolic model of Herbaspirillum huttiense. It holds 38 reactions and 66 genes.
The model file names no subsystems; reactions are grouped by the subsystem or pathway that their identifiers have in BiGG, VMH, KEGG or MetaCyc, so a group may be only a fragment of its pathway.
The model names genes by KEGG entries, such as hhf:E2K99_17510. These are probably homologs, not this organism's own genes.

1. N-Carbamoylputrescine amidohydrolase, EC 3.5.1.53
   N-Carbamoylputrescine + H2O + 2 H+ → Putrescine + CO2 + NH3  (cytosol)
   Genes: hhf:E2K99_17510

2. putrescine:pyruvate aminotransferase, EC 2.6.1.-, 2.6.1.113, 2.6.1.29
   Pyruvate + Putrescine ⇌ L-Alanine + 4-Aminobutanal  (cytosol)
   Genes: nor:FA702_17220

3. 4-Aminobutyraldehyde:NAD+ oxidoreductase, EC 1.2.1.3
   H2O + NADP + 4-Aminobutanal ⇌ NADPH + 2 H+ + GABA  (cytosol)
   Genes: hhf:E2K99_11820 or hhf:E2K99_04265 or hhf:E2K99_05460 or bxe:Bxe_A0172 or rop:ROP_pROB01-04030 or hhf:E2K99_04750 or sld:T261_0279

4. 1-pyrroline dehydrogenase, EC 1.2.1.-, 1.2.1.19, 1.2.1.3
   H2O + NAD + 4-Aminobutanal ⇌ NADH + 2 H+ + GABA  (cytosol)
   Genes: hhf:E2K99_11820 or hhf:E2K99_04265 or hhf:E2K99_05460 or bxe:Bxe_A0172 or rop:ROP_pROB01-04030 or hhf:E2K99_04750 or sld:T261_0279

5. Acetyl-Coa:Putrescine N-Acetyltransferase, EC 2.3.1.57
   Acetyl-CoA + Putrescine → N-Acetylputrescine + CoA + H+  (cytosol)
   Genes: fin:KQS_03585 or hhf:E2K99_24375 or hall:LC1Hm_2442

6. N-Acetylputrescine:oxygen, EC 1.4.3.4
   N-Acetylputrescine + H2O + O2 → N4-Acetylaminobutanal + NH3 + H2O2  (cytosol)
   Genes: sxi:SXIM_49010

7. N4-Acetylaminobutanal:NAD+ oxidoreductase, EC 1.2.1.3
   H2O + NAD + N4-Acetylaminobutanal ⇌ 4-Acetamidobutanoate + NADH + 2 H+  (cytosol)
   Genes: hhf:E2K99_11820 or hhf:E2K99_04265 or hhf:E2K99_05460 or bxe:Bxe_A0172 or rop:ROP_pROB01-04030 or hhf:E2K99_04750 or sld:T261_0279

8. 2-N-acetyl-L-ornithine:2-oxoglutarate 5-aminotransferase, EC 2.6.1.11
   2-Oxoglutarate + N-Acetylornithine ⇌ 2-Acetamido-5-oxopentanoate + L-Glutamate  (cytosol)
   Genes: rha:RHA1_ro10420 or hhf:E2K99_17270

9. Amino-Acid N-Acetyltransferase, EC 2.3.1.1
   Acetyl-CoA + L-Glutamate → N-Acetyl-L-glutamate + CoA + H+  (cytosol)
   Genes: celh:GXP71_02145 or pstg:E8M01_09530 or app:CAP2UW1_4094 or hhf:E2K99_17905 or amyc:CU254_24785 or hhf:E2K99_01845

10. ACETYLGLUTKIN-RXN, EC 2.7.2.8
   ATP + N-Acetyl-L-glutamate ⇌ n-acetylglutamyl-phosphate + ADP  (cytosol)
   Genes: hhf:E2K99_22190

11. N-Acetyl-G-Glutamyl-Phosphate Reductase, Irreversible, Mitochondrial, EC 1.2.1.38
   NADPH + H+ + n-acetylglutamyl-phosphate ⇌ NADP + Phosphate + 2-Acetamido-5-oxopentanoate  (cytosol)
   Genes: hhf:E2K99_19675 or hhf:E2K99_14645

12. 2-N-acetyl-L-ornithine:L-glutamate N-acetyltransferase, EC 2.3.1.35
   L-Glutamate + N-Acetylornithine ⇌ Ornithine + N-Acetyl-L-glutamate  (cytosol)
   Genes: hhf:E2K99_01845

13. 2-N-acetyl-L-ornithine amidohydrolase, EC 3.5.1.14, 3.5.1.16
   H2O + N-Acetylornithine ⇌ Ornithine + Acetate  (cytosol)
   Genes: hhf:E2K99_14555 or hhf:E2K99_16515

14. N-acetyl-L-citrulline amidohydrolase, EC 3.5.1.16
   N-Acetyl-L-citrulline + H2O ⇌ Citrulline + Acetate  (cytosol)
   Genes: hhf:E2K99_14555 or hhf:E2K99_16515

15. L-Ornithine Ammonia-Lyase (Cyclizing; L-Proline-Forming), EC 4.3.1.12
   Ornithine → L-Proline + NH3  (cytosol)
   Genes: cti:RALTA_B1580 or hhf:E2K99_00310

16. 1-pyrroline-5-carboxylate reductase, EC 1.5.1.2
   L-Proline + NADP ⇌ 1-Pyrroline-5-carboxylate + NADPH + 2 H+  (cytosol)
   Genes: aka:TKWG_11425 or hhf:E2K99_19445

17. 1-pyrroline-5-carboxylate reductase, EC 1.5.1.2
   NAD + L-Proline ⇌ NADH + 2 H+ + 1-Pyrroline-5-carboxylate  (cytosol)
   Genes: aka:TKWG_11425 or hhf:E2K99_19445

18. L-proline:NAD+ 2-oxidoreductase, EC 1.5.1.1
   NAD + L-Proline ⇌ 1-Pyrroline-2-carboxylate + NADH + H+  (cytosol)
   Genes: hhf:E2K99_01140

19. L-proline:NADP+ 2-oxidoreductase, EC 1.5.1.1, 1.5.1.21
   NADP + L-Proline ⇌ NADPH + H+ + 1-Pyrroline-2-carboxylate  (cytosol)
   Genes: hhf:E2K99_01140

20. Proline Racemase, EC 5.1.1.4
   L-Proline → D-Proline  (cytosol)
   Genes: hhf:E2K99_01135 or apra:G3A50_21160 or hhf:E2K99_23340

21. ARGINASE-RXN, EC 3.5.3.1
   H2O + L-Arginine ⇌ Ornithine + Urea  (cytosol)
   Genes: hhf:E2K99_00315

22. Carbamoyl-phosphate:L-ornithine carbamoyltransferase, EC 2.1.3.3
   Ornithine + Carbamoylphosphate → Phosphate + H+ + Citrulline  (cytosol)
   Genes: hhf:E2K99_07200 or csci:HDCHBGLK_00892 or rgn:RGna_12855

23. Ornithine Decarboxylase, EC 4.1.1.17
   Ornithine + H+ → CO2 + Putrescine  (cytosol)
   Genes: nsh:GXM_10276

24. Urea:carbon-dioxide ligase (ADP-forming), EC 6.3.4.6
   ATP + Urea + H2CO3 ⇌ Allophanate + ADP + Phosphate + H+  (cytosol)
   Genes: hhf:E2K99_23525 or hhf:E2K99_21305

25. Urea-1-carboxylate amidohydrolase, EC 3.5.1.54
   Allophanate + H2O + 3 H+ → 2 CO2 + 2 NH3  (cytosol)
   Genes: ndp:E2C04_14660 or hhf:E2K99_23520 or rle:pRL100433 or hhf:E2K99_07100 or acb:A1S_1269 or psb:Psyr_2720

26. L-Glutamate 5-semialdehyde:NAD+ oxidoreductase, EC 1.2.1.88, 1.5.1.12
   H2O + NAD + L-Glutamate5-semialdehyde ⇌ NADH + L-Glutamate + 2 H+  (cytosol)
   Genes: hhf:E2K99_01185

27. ATP-L-glutamate 5-phosphotransferase, EC 2.7.2.11
   ATP + L-Glutamate ⇌ ADP + L-Glutamyl 5-phosphate  (cytosol)
   Genes: hhf:E2K99_02105

28. Glutamate-5-Semialdehyde Dehydrogenase, Glyoxysome, EC 1.2.1.41
   L-Glutamyl 5-phosphate + NADPH + H+ → L-Glutamate5-semialdehyde + NADP + Phosphate  (cytosol)
   Genes: hhf:E2K99_03310

29. L-erythro-4-Hydroxyglutamate:2-oxoglutarate aminotransferase, EC 2.6.1.1, 2.6.1.23
   (2S,4R)-2-amino-4-hydroxypentanedioate + 2-Oxoglutarate ⇌ (2R)-2-hydroxy-4-oxopentanedioate + L-Glutamate  (cytosol)
   Genes: kpl:KPaMU14_10050

30. 4-Guanidinobutanamide amidohydrolase, EC 3.5.1.4
   4-Guanidinobutanamide + H2O → 4-Guanidinobutanoate + NH3  (cytosol)
   Genes: hhf:E2K99_06585 or cfl:Cfla_2780 or vei:Veis_0353 or kra:Krad_2081 or lagg:B0E33_10030 or hhf:E2K99_06745 or hhf:E2K99_19340 or hhf:E2K99_14025

31. 4-Guanidinobutanoate amidinohydrolase, EC 3.5.3.7
   H2O + 4-Guanidinobutanoate → Urea + GABA  (cytosol)
   Genes: hhf:E2K99_15090 or hrb:Hrubri_1587

32. HPROa, EC 1.5.1.2
   trans-4-Hydroxy-L-proline + NAD ⇌ 3-Hydroxy-L-1-pyrroline-5-carboxylate + NADH + 2 H+  (cytosol)
   Genes: aka:TKWG_11425 or hhf:E2K99_19445

33. L-hydroxyproline dehydrogenase (NADP), EC 1.5.1.2
   NADP + trans-4-Hydroxy-L-proline ⇌ NADPH + 2 H+ + 3-Hydroxy-L-1-pyrroline-5-carboxylate  (cytosol)
   Genes: aka:TKWG_11425 or hhf:E2K99_19445

34. rxn05124, EC 1.4.3.-, 1.4.3.M3
   gamma-L-Glutamylputrescine + H2O + O2 → gamma-glutamyl-gamma-butyraldehyde + NH3 + H2O2  (cytosol)
   Genes: rbm:TEF_13760 or bcoh:BC6307_06830

35. Creatinine amidohydrolase, EC 3.5.2.10
   Creatinine + H2O ⇌ Creatine  (cytosol)
   Genes: crs:FQB35_12790

36. D-Aspartate:2-oxoglutarate aminotransferase, EC 2.6.1.21
   D-Aspartate + 4-Hydroxy-2-oxoglutarate ⇌ Oxaloacetate + 4-Hydroxy-L-glutamate  (cytosol)
   Genes: hhf:E2K99_25240

37. L-erythro-4-Hydroxyglutamate:NAD+ oxidoreductase, EC 1.5.1.12, 1.5.99.8
   4-Hydroxy-L-glutamate + NADH + 2 H+ ⇌ L-4-Hydroxyglutamatesemialdehyde + H2O + NAD  (cytosol)
   Genes: hhf:E2K99_01185

38. ARGDC, EC 4.1.1.19
   L-Arginine + H+ ⇌ Agmatine + CO2  (cytosol)
   Genes: hhf:E2K99_17865

Genes: hhf:E2K99_17510, nor:FA702_17220, rha:RHA1_ro10420, hhf:E2K99_17270, hhf:E2K99_06585, cfl:Cfla_2780, vei:Veis_0353, kra:Krad_2081, lagg:B0E33_10030, hhf:E2K99_06745, hhf:E2K99_19340, hhf:E2K99_14025, celh:GXP71_02145, pstg:E8M01_09530, app:CAP2UW1_4094, hhf:E2K99_17905, amyc:CU254_24785, hhf:E2K99_01845, sxi:SXIM_49010, hhf:E2K99_22190, aka:TKWG_11425, hhf:E2K99_19445, hhf:E2K99_14555, hhf:E2K99_16515, cti:RALTA_B1580, hhf:E2K99_00310, rbm:TEF_13760, bcoh:BC6307_06830, hhf:E2K99_15090, hrb:Hrubri_1587, hhf:E2K99_23525, hhf:E2K99_21305, hhf:E2K99_03310, hhf:E2K99_19675, hhf:E2K99_14645, hhf:E2K99_11820, hhf:E2K99_04265, hhf:E2K99_05460, bxe:Bxe_A0172, rop:ROP_pROB01-04030, hhf:E2K99_04750, sld:T261_0279, fin:KQS_03585, hhf:E2K99_24375, hall:LC1Hm_2442, ndp:E2C04_14660, hhf:E2K99_23520, rle:pRL100433, hhf:E2K99_07100, acb:A1S_1269, psb:Psyr_2720, hhf:E2K99_01140, crs:FQB35_12790, hhf:E2K99_00315, hhf:E2K99_01185, hhf:E2K99_25240, hhf:E2K99_17865, hhf:E2K99_07200, csci:HDCHBGLK_00892, rgn:RGna_12855, hhf:E2K99_02105, hhf:E2K99_01135, apra:G3A50_21160, hhf:E2K99_23340, nsh:GXM_10276, kpl:KPaMU14_10050